Pathway: Glycolysis / Gluconeogenesis - Chlamydia trachomatis L2/434/Bu
KEGG pathway ctb00010
Organism: Chlamydia trachomatis L2/434/Bu (Prokaryotes > Bacteria > Chlamydiota > Chlamydia)
Derived from the reference map by orthology, which does not show that the pathway is active here.
Class: Metabolism > Carbohydrate metabolism

[Glycolysis, core module involving three-carbon compounds (module M00002, complete in this genome)]
1. Glycerone phosphate <=> D-Glyceraldehyde 3-phosphate. D-Glyceraldehyde 3-phosphate <=> Glycerone phosphate (R01015, EC 5.3.1.1). Catalysed by triosephosphate isomerase (TIM): tpiS (CTL0582).
2. D-Glyceraldehyde 3-phosphate <=> 3-Phospho-D-glyceroyl phosphate. D-Glyceraldehyde 3-phosphate + Orthophosphate + NAD+ <=> 3-Phospho-D-glyceroyl phosphate + NADH + H+ (R01061, EC 1.2.1.12). Catalysed by glyceraldehyde 3-phosphate dehydrogenase (phosphorylating): gapA (CTL0767).
3. 3-Phospho-D-glyceroyl phosphate <=> 3-Phospho-D-glycerate. ATP + 3-Phospho-D-glycerate <=> ADP + 3-Phospho-D-glyceroyl phosphate (R01512, EC 2.7.2.3). Catalysed by phosphoglycerate kinase: pgk (CTL0062).
4. 3-Phospho-D-glycerate <=> 2-Phospho-D-glycerate. 2-Phospho-D-glycerate <=> 3-Phospho-D-glycerate (R01518, EC 5.4.2.11). Catalysed by 2,3-bisphosphoglycerate-dependent phosphoglycerate mutase: pgmA (CTL0091).
5. 2-Phospho-D-glycerate <=> Phosphoenolpyruvate. 2-Phospho-D-glycerate <=> Phosphoenolpyruvate + H2O (R00658, EC 4.2.1.11). Catalysed by enolase 1/2/3: eno (CTL0850).
6. Phosphoenolpyruvate => Pyruvate. ATP + Pyruvate <=> ADP + Phosphoenolpyruvate (R00200, EC 2.7.1.40). Catalysed by pyruvate kinase: pykF (CTL0586).

[Pyruvate oxidation, pyruvate => acetyl-CoA (module M00307, complete in this genome)]
1. Pyruvate + Thiamin diphosphate => 2-(alpha-Hydroxyethyl)thiamine diphosphate. Pyruvate + Thiamin diphosphate <=> 2-(alpha-Hydroxyethyl)thiamine diphosphate + CO2 (R00014, EC 1.2.4.1). Catalysed by pyruvate dehydrogenase E1 component subunit alpha: pdhA (CTL0497); pyruvate dehydrogenase E1 component subunit beta: pdhB (CTL0498).
2. 2-(alpha-Hydroxyethyl)thiamine diphosphate + Enzyme N6-(lipoyl)lysine <=> [Dihydrolipoyllysine-residue acetyltransferase] S-acetyldihydrolipoyllysine + Thiamin diphosphate (R03270, EC 1.2.4.1). Catalysed by pyruvate dehydrogenase E1 component subunit alpha: pdhA; pyruvate dehydrogenase E1 component subunit beta: pdhB.
3. [Dihydrolipoyllysine-residue acetyltransferase] S-acetyldihydrolipoyllysine <=> Acetyl-CoA + Enzyme N6-(dihydrolipoyl)lysine. Acetyl-CoA + Enzyme N6-(dihydrolipoyl)lysine <=> CoA + [Dihydrolipoyllysine-residue acetyltransferase] S-acetyldihydrolipoyllysine (R02569, EC 2.3.1.12). Catalysed by pyruvate dehydrogenase E2 component (dihydrolipoyllysine-residue acetyltransferase): pdhC (CTL0499).
* Alternative to steps 1-3: Pyruvate => Acetyl-CoA. Pyruvate + CoA + NAD+ <=> Acetyl-CoA + CO2 + NADH + H+ (R00209, EC 1.2.1.104). Catalysed by pyruvate dehydrogenase E1 component subunit alpha: pdhA; pyruvate dehydrogenase E1 component subunit beta: pdhB; dihydrolipoyl dehydrogenase: lpdA (CTL0820); pyruvate dehydrogenase E2 component (dihydrolipoyllysine-residue acetyltransferase): pdhC.
4. Enzyme N6-(dihydrolipoyl)lysine <=> Enzyme N6-(lipoyl)lysine. Enzyme N6-(dihydrolipoyl)lysine + NAD+ <=> Enzyme N6-(lipoyl)lysine + NADH + H+ (R07618, EC 1.8.1.4). Catalysed by dihydrolipoyl dehydrogenase: lpdA.

[Glycolysis (Embden-Meyerhof pathway), glucose => pyruvate (module M00001, partly present)]
1. alpha-D-Glucose => alpha-D-Glucose 6-phosphate. Reaction R01786 or R02189 or R09085. No gene is listed for this step.
2. alpha-D-Glucose 6-phosphate <=> D-Fructose 6-phosphate (R13199, EC 5.3.1.9). Catalysed by glucose-6-phosphate isomerase: pgi (CTL0633).
3. D-Fructose 6-phosphate => D-Fructose 1,6-bisphosphate. ATP + D-Fructose 6-phosphate <=> ADP + D-Fructose 1,6-bisphosphate (R00756, EC 2.7.1.11). Catalysed by 6-phosphofructokinase 1: pfkA (CTL0457).
4. D-Fructose 1,6-bisphosphate <=> Glycerone phosphate + D-Glyceraldehyde 3-phosphate (R01068, EC 4.1.2.13). Catalysed by fructose-bisphosphate aldolase, class I: dhnA (CTL0467).
5. Glycerone phosphate <=> D-Glyceraldehyde 3-phosphate. Reaction R01015 (tpiS), as in step 1 of module M00002.
6. D-Glyceraldehyde 3-phosphate <=> 3-Phospho-D-glyceroyl phosphate. Reaction R01061 (gapA), as in step 2 of module M00002.
7. 3-Phospho-D-glyceroyl phosphate <=> 3-Phospho-D-glycerate. Reaction R01512 (pgk), as in step 3 of module M00002.
8. 3-Phospho-D-glycerate <=> 2-Phospho-D-glycerate. Reaction R01518 (pgmA), as in step 4 of module M00002.
9. 2-Phospho-D-glycerate <=> Phosphoenolpyruvate. Reaction R00658 (eno), as in step 5 of module M00002.
10. Phosphoenolpyruvate => Pyruvate. Reaction R00200 (pykF), as in step 6 of module M00002.

[Gluconeogenesis, oxaloacetate => fructose-6P (module M00003, partly present)]
1. Oxaloacetate => Phosphoenolpyruvate. GTP + Oxaloacetate <=> GDP + Phosphoenolpyruvate + CO2 (R00431, EC 4.1.1.32). Catalysed by phosphoenolpyruvate carboxykinase (GTP): pckA (CTL0079). Alternatively: ITP + Oxaloacetate <=> IDP + Phosphoenolpyruvate + CO2 (R00726, EC 4.1.1.32). Catalysed by phosphoenolpyruvate carboxykinase (GTP): pckA.
2. Phosphoenolpyruvate <=> 2-Phospho-D-glycerate. Reaction R00658 (eno), as in step 5 of module M00002.
3. 2-Phospho-D-glycerate <=> 3-Phospho-D-glycerate. Reaction R01518 (pgmA), as in step 4 of module M00002.
4. 3-Phospho-D-glycerate <=> 3-Phospho-D-glyceroyl phosphate. Reaction R01512 (pgk), as in step 3 of module M00002.
5. 3-Phospho-D-glyceroyl phosphate <=> D-Glyceraldehyde 3-phosphate. Reaction R01061 (gapA), as in step 2 of module M00002.
6. D-Glyceraldehyde 3-phosphate <=> Glycerone phosphate. Reaction R01015 (tpiS), as in step 1 of module M00002.
7. Glycerone phosphate + D-Glyceraldehyde 3-phosphate <=> D-Fructose 1,6-bisphosphate. Reaction R01068 (dhnA), as in step 4 of module M00001.
8. D-Fructose 1,6-bisphosphate => D-Fructose 6-phosphate. Reaction R00762. No gene is listed for this step.

[Further reactions]
* alpha-D-Glucose 6-phosphate <=> beta-D-Glucose 6-phosphate (R02739, EC 5.3.1.9). Catalysed by glucose-6-phosphate isomerase: pgi.
* alpha-D-Glucose 6-phosphate <=> beta-D-Fructose 6-phosphate (R02740, EC 5.3.1.9). Catalysed by glucose-6-phosphate isomerase: pgi.
* D-Fructose 6-phosphate <=> D-Fructose 1,6-bisphosphate. Diphosphate + D-Fructose 6-phosphate <=> Orthophosphate + D-Fructose 1,6-bisphosphate (R00764, EC 2.7.1.90). Catalysed by diphosphate-dependent phosphofructokinase: pfkA_2 (CTL0459).

[Modules complete in this genome]
* Glycolysis, core module involving three-carbon compounds (M00002)
* Pyruvate oxidation, pyruvate => acetyl-CoA (M00307)
